m9-EX_glc_e7.44-imipenem_7minContext_Model (extrevaro/e-merlin): Aromatic Compounds Degradation, Nicotinic acid pathway
Organism: Pseudomonas putida KT2440
4 reactions and 4 genes.
The model file names no subsystems; reactions are grouped by the subsystem or pathway that their identifiers have in BiGG, VMH, KEGG or MetaCyc, so a group may be only a fragment of its pathway.

1. Pyrazinamidase (PYRZAM), EC 3.5.1.107
   H2O + Maleamate -> Maleate + Ammonium  (cytosol)
   Genes: PP_3941

2. Maleate cis trans isomerase (MALEI), EC 5.2.1.1
   Maleate <-> Fumarate  (cytosol)
   Genes: PP_3942

3. 6 hydroxynicotinic acid monooxygenase (6HNACMO), EC 1.14.13.114
   6-Hydroxynicotinate + 2 H+ + O2 + NADH -> CO2 + 2,5-Dihydroxypyridine + H2O + NAD+  (cytosol)
   Genes: PP_3944

4. 2 5 dihydroxypyridine dioxygenase (PYRDOX), EC 1.13.11.9
   2,5-Dihydroxypyridine + O2 -> H+ + N-Formyl maleamic acid  (cytosol)
   Genes: PP_3945

Genes: PP_3942, PP_3945, PP_3941, PP_3944